Pathway: Methane metabolism - Achromobacter xylosoxidans NH44784-1996
KEGG pathway axo00680
Organism: Achromobacter xylosoxidans NH44784-1996 (Prokaryotes > Bacteria > Betaproteobacteria > Achromobacter)
Derived from the reference map by orthology, which does not show that the pathway is active here.
Class: Metabolism > Energy metabolism

[Serine biosynthesis, glycerate-3P => serine (module M00020, complete in this genome)]
1) 3-Phospho-D-glycerate => 3-Phosphonooxypyruvate. 3-Phospho-D-glycerate + NAD+ <=> 3-Phosphonooxypyruvate + NADH + H+ (R01513, EC 1.1.1.95). Catalysed by D-3-phosphoglycerate dehydrogenase / 2-oxoglutarate reductase: NH44784_016961, NH44784_031541, NH44784_040331, NH44784_057271.
2) 3-Phosphonooxypyruvate => O-Phospho-L-serine. O-Phospho-L-serine + 2-Oxoglutarate <=> 3-Phosphonooxypyruvate + L-Glutamate (R04173, EC 2.6.1.52). Catalysed by phosphoserine aminotransferase: NH44784_003731.
3) O-Phospho-L-serine => L-Serine. O-Phospho-L-serine + H2O <=> L-Serine + Orthophosphate (R00582, EC 3.1.3.3). Catalysed by phosphoserine phosphatase: NH44784_005951, NH44784_044941.

[Formaldehyde assimilation, xylulose monophosphate pathway (module M00344, partly present)]
1) Formaldehyde => Glycerone. Reaction R01440. No gene is listed for this step.
2) Glycerone => Glycerone phosphate. Reaction R01011. No gene is listed for this step.
3) Glycerone phosphate <=> D-Fructose 1,6-bisphosphate. D-Fructose 1,6-bisphosphate <=> Glycerone phosphate + D-Glyceraldehyde 3-phosphate (R01068, EC 4.1.2.13). Catalysed by fructose-bisphosphate aldolase, class II: NH44784_034901.
4) D-Fructose 1,6-bisphosphate => D-Fructose 6-phosphate. D-Fructose 1,6-bisphosphate + H2O <=> D-Fructose 6-phosphate + Orthophosphate (R00762, EC 3.1.3.11). Catalysed by fructose-1,6-bisphosphatase I: NH44784_001951.

[Further reactions]
* Glycine => L-Serine. 5,10-Methylenetetrahydrofolate + Glycine + H2O <=> Tetrahydrofolate + L-Serine (R00945, EC 2.1.2.1). Catalysed by glycine hydroxymethyltransferase: NH44784_015011.
* 2-Phospho-D-glycerate <=> Phosphoenolpyruvate. 2-Phospho-D-glycerate <=> Phosphoenolpyruvate + H2O (R00658, EC 4.2.1.11). Catalysed by enolase 1/2/3: NH44784_004681, NH44784_051661.
* Phosphoenolpyruvate => Oxaloacetate. Orthophosphate + Oxaloacetate <=> H2O + Phosphoenolpyruvate + CO2 (R00345, EC 4.1.1.31). Catalysed by phosphoenolpyruvate carboxylase: NH44784_026901.
* Oxaloacetate => (S)-Malate. (S)-Malate + NAD+ <=> Oxaloacetate + NADH + H+ (R00342, EC 1.1.1.37). Catalysed by malate dehydrogenase: NH44784_004521.
* Acetate <=> Acetyl phosphate. ATP + Acetate <=> ADP + Acetyl phosphate (R00315, EC 2.7.2.1). Catalysed by acetate kinase: NH44784_034451.
* Acetyl phosphate <=> Acetyl-CoA. Acetyl-CoA + Orthophosphate <=> CoA + Acetyl phosphate (R00230, EC 2.3.1.8). Catalysed by phosphate acetyltransferase: NH44784_034461, NH44784_049991.
* Acetate <=> Acetyl-CoA. ATP + Acetate + CoA <=> AMP + Diphosphate + Acetyl-CoA (R00235, EC 6.2.1.1). Catalysed by acetyl-CoA synthetase: NH44784_004631, NH44784_004931, NH44784_040191.
* (2R)-3-Sulfolactate => 3-Sulfopyruvate. (2R)-3-Sulfolactate + NAD+ <=> 3-Sulfopyruvate + NADH + H+ (R07136, EC 1.1.1.37). Catalysed by malate dehydrogenase: NH44784_004521.
* L-Serine => 5,10-Methylenetetrahydromethanopterin. L-Serine + 5,6,7,8-Tetrahydromethanopterin <=> 5,10-Methylenetetrahydromethanopterin + Glycine + H2O (R09099, EC 2.1.2.1). Catalysed by glycine hydroxymethyltransferase: NH44784_015011.
* 2-Phospho-D-glycerate <=> 3-Phospho-D-glycerate (R01518, EC 5.4.2.11). Catalysed by 2,3-bisphosphoglycerate-dependent phosphoglycerate mutase: NH44784_025821; 2,3-bisphosphoglycerate-dependent phosphoglycerate mutase: NH44784_035611.
* Formate => CO2. Formate + NAD+ <=> H+ + CO2 + NADH (R00519, EC 1.17.1.9). Catalysed by formate dehydrogenase major subunit: NH44784_018461, NH44784_033681; formate dehydrogenase iron-sulfur subunit: NH44784_018451, NH44784_033691; formate dehydrogenase subunit delta: NH44784_033661; formate dehydrogenase subunit gamma: NH44784_018441, NH44784_033701.
* Pyruvate => Phosphoenolpyruvate. ATP + Pyruvate + H2O <=> AMP + Phosphoenolpyruvate + Orthophosphate (R00199, EC 2.7.9.2). Catalysed by pyruvate, water dikinase: NH44784_043401.
* Methylamine => Formaldehyde. Methylamine + H2O + 2 Amicyanin <=> Formaldehyde + Ammonia + 2 Reduced amicyanin + 2 H+ (R00606, EC 1.4.9.1). Catalysed by methylamine dehydrogenase light chain: NH44784_037091; methylamine dehydrogenase heavy chain: NH44784_037061.
* Formaldehyde => Formate. Formaldehyde + NAD+ + H2O <=> Formate + NADH + H+ (R00604, EC 1.2.1.46). Catalysed by glutathione-independent formaldehyde dehydrogenase: NH44784_010151.
* S-(Hydroxymethyl)glutathione => S-Formylglutathione. S-(Hydroxymethyl)glutathione + NAD+ <=> S-Formylglutathione + NADH + H+ (R06983, EC 1.1.1.284). Catalysed by S-(hydroxymethyl)glutathione dehydrogenase / alcohol dehydrogenase: NH44784_010221, NH44784_019071.
* S-Formylglutathione => Formate. S-Formylglutathione + H2O <=> Formate + Glutathione (R00527, EC 3.1.2.12). Catalysed by S-formylglutathione hydrolase: NH44784_010251, NH44784_019801.
* Trimethylamine N-oxide => Trimethylamine. Trimethylamine + 2 Ferricytochrome c + H2O <=> Trimethylamine N-oxide + 2 Ferrocytochrome c + 2 H+ (R02560, EC 1.7.2.3). Catalysed by trimethylamine-N-oxide reductase (cytochrome c): NH44784_040571.

[Other genes on the map]
* NH44784_040561: Cytochrome c-type protein NapC [K03532]
* NH44784_040581: Chaperone protein TorD [K03533]

[Modules complete in this genome]
* Serine biosynthesis, glycerate-3P => serine (M00020)
